gapfilled (petemeng/metagenomics-best-practices): Vitamins and Cofactor Biosynthesis
Organism: an organism or community that the file does not name
4 reactions.
The model file names no subsystems; reactions are grouped by the subsystem or pathway that their identifiers have in BiGG, VMH, KEGG or MetaCyc, so a group may be only a fragment of its pathway.

1. 5-hydroxybenzimidazole synthase
   5-amino-1-(5-phospho-D-ribosyl)imidazole <-> 5-hydroxybenzimidazole + Formate + Ammonium + Phosphate  (cytosol)

2. 5-hydroxybenzimidazole methyltransferase
   5-hydroxybenzimidazole + 2 S-Adenosyl-L-methionine + Nicotinamide adenine dinucleotide phosphate - reduced <-> 2 S-Adenosyl-L-homocysteine + 5,6-Dimethylbenzimidazole + H2O + H+ + Nicotinamide adenine dinucleotide phosphate  (cytosol)

3. Acyl Carrier Protein Synthase, EC 3.6.1.-
   Coenzyme A + H2O <-> 2 H+ + Pantetheine 4'-phosphate + Adenosine 3',5'-bisphosphate  (cytosol)

4. Phosphopantothenate-cysteine ligase, EC 6.3.2.5
   D-4'-Phosphopantothenate + CTP + L-Cysteine <-> N-((R)-4-Phosphopantothenoyl)-L-cysteine + CDP + H+ + Phosphate  (cytosol)